AGORA2 Campylobacter coli 1948: Fructose and mannose metabolism
Organism: Campylobacter coli 1948
8 reactions and 7 genes.

reaction | equation | compartment | EC | gene rule | PMID
D-Fructose 1-Phosphate D-Glyceraldehyde-3-Phosphate-Lyase | D-Fructose 1-phosphate <-> Dihydroxyacetone phosphate + D-Glyceraldehyde | cytosol | 4.1.2.13 | CCO61_RS05825 | -
L-fuculose 1-phosphate aldolase | L-Fuculose 1-phosphate <-> Dihydroxyacetone phosphate + (S)-lactaldehyde | cytosol | 4.1.2.17 | - | -
Triokinase | ATP + D-Glyceraldehyde -> ADP + Glyceraldehyde 3-phosphate + H+ | cytosol | 2.7.1.28 | CCO61_RS00875 | -
L-fucose isomerase | L-fucose <-> L-fuculose | cytosol | 5.3.1.25 | - | -
L-fuculokinase | ATP + L-fuculose -> ADP + L-Fuculose 1-phosphate + H+ | cytosol | 2.7.1.51 | - | -
Phosphomannomutase | D-Mannose 1-phosphate <-> D-Mannose 6-phosphate | cytosol | 5.4.2.8 | CCO61_RS04190 | -
salicylaldehyde:NAD+ oxidoreductase | H2O + NAD+ + Salicylaldehyde <-> 2 H+ + NADH + Salicylic acid, o-Hydroxybenzoic acid | cytosol | - | WP_002783302.1 or CCO61_RS00750 | -
xylose isomerase | D-glucose <-> D-Fructose | cytosol | 5.3.1.5 | CCO61_RS04485 or WP_002806430.1 | -